Organism: Homo sapiens
Category: Metabolite Pathway / Metabolic

Description
A triglyceride (TG, triacylglycerol, TAG, or triacylglyceride) is an ester derived from glycerol and three fatty acids. Triglycerides are the main constituents of body fat in humans and other animals, as well as vegetable fat. They are also present in the blood to enable the bidirectional transference of adipose fat and blood glucose from the liver, and are a major component of human skin oils. (Wikipedia) De novo biosynthesis of triglycerides is also known as the phosphatidic acid pathway, and it is mainly associated with the liver and adipose tissue. All membrane-localized enzymes are coloured dark green in the image. First, dihydroxyacetone phosphate (or glycerone phosphate) from glycolysis is used by the cytosolic enzyme glycerol-3-phosphate dehydrogenase [NAD(+)] to synthesize sn-glycerol 3-phosphate. Second, the mitochondrial outer membrane enzyme glycerol-3-phosphate acyltransferase esterifies an acyl-group to the sn-1 position of sn-glycerol 3-phosphate to form 1-acyl-sn-glycerol 3-phosphate (lysophosphatidic acid or LPA). The next three steps are localized to the endoplasmic reticulum membrane. The enzyme 1-acyl-sn-glycerol-3-phosphate acyltransferase converts LPA into phosphatidic acid (1,2-diacyl-sn-glycerol 3-phosphate) by esterifying an acyl-group to the sn-2 position of the glycerol backbone. Next, magnesium-dependent phosphatidate phosphatase catalyzes the conversion of phosphatidic acid into diacylglycerol. Last, the enzyme diacylglycerol O-acyltransferase synthesizes triacylglycerol from diacylglycerol and a fatty acyl-CoA.

Steps
1. NADH + Dihydroxyacetone phosphate + Hydrogen Ion => NAD + Glycerol 3-phosphate; catalysed by Glycerol-3-phosphate dehydrogenase [NAD(+)], cytoplasmic (GPD1)
2. Isodocosanoyl-CoA + Glycerol 3-phosphate => Coenzyme A + LPA(i-22:0/0:0); catalysed by Glycerol-3-phosphate acyltransferase 1, mitochondrial (GPAM)
3. LPA(i-22:0/0:0) + Tetradecanoyl-CoA => Coenzyme A + PA(i-22:0/14:0); catalysed by 1-acyl-sn-glycerol-3-phosphate acyltransferase alpha (AGPAT1)
4. PA(i-22:0/14:0) + Water => DG(i-22:0/14:0/0:0) + Phosphate; catalysed by Phosphatidate phosphatase LPIN1 (LPIN1)
5. DG(i-22:0/14:0/0:0) + Anteisopentadecanoyl-CoA => Coenzyme A + TG(i-22:0/14:0/a-15:0); catalysed by Diacylglycerol O-acyltransferase 1 (DGAT1)

Linked pathways
Glycolysis via Dihydroxyacetone phosphate

Proteins
Glycerol-3-phosphate acyltransferase 1, mitochondrial (GPAM, Q9HCL2); Glycerol-3-phosphate dehydrogenase [NAD(+)], cytoplasmic (GPD1, P21695); 1-acyl-sn-glycerol-3-phosphate acyltransferase alpha (AGPAT1, Q99943); Diacylglycerol O-acyltransferase 1 (DGAT1, O75907); Phosphatidate phosphatase LPIN1 (LPIN1, Q14693)

Metabolites
Anteisopentadecanoyl-CoA; Coenzyme A; DG(i-22:0/14:0/0:0); Dihydroxyacetone phosphate; Glycerol 3-phosphate; Hydrogen Ion; Isodocosanoyl-CoA; LPA(i-22:0/0:0); NAD; NADH; PA(i-22:0/14:0); Phosphate; TG(i-22:0/14:0/a-15:0); Tetradecanoyl-CoA; Water

References
PMID 18238778, PMID 21873652, PMID 16214399, PMID 8944226, PMID 24549054, PMID 7772607, PMID 14702039, PMID 17974005

Pathway: De Novo Triacylglycerol Biosynthesis TG(i-22:0/14:0/a-15:0) (SMP0041680, PW042584)